One subsystem of Path2Models BMID000000141650, a genome-scale metabolic model of Cyanothece sp. (strain PCC 8801): 11 reactions and 11 genes.
The model assigns no subsystems; reactions are grouped by the KEGG pathway of their KEGG reaction, so a group may be only a fragment of its pathway. Arrows are two-way because the pipeline did not curate directions.

1. D-glycero-beta-D-manno-heptose-7-phosphate aldose-ketose-isomerase, EC 5.3.1.28
   sedoheptulose 7-phosphate(2-) <-> D-glycero-beta-D-manno-heptose 7-phosphate  (intracellular)
   Genes: PCC8801_2319

2. D-glycero-beta-D-manno-heptose 1,7-bisphosphate 7-phosphohydrolase, EC 3.1.3.82
   D-glycero-beta-D-manno-heptose 1,7-bisphosphate + H2O <-> D-glycero-beta-D-manno-heptose 1-phosphate + phosphate  (intracellular)
   Genes: PCC8801_2318

3. UDP-3-O-[(3R)-3-hydroxymyristoyl]-N-acetylglucosamine amidohydrolase, EC 3.5.1.108
   H2O + UDP-3-O-[(3R)-3-hydroxytetradecanoyl]-N-acetyl-alpha-D-glucosamine <-> UDP-3-O-[(3R)-3-hydroxytetradecanoyl]-D-glucosamine(1-) + acetate  (intracellular)
   Genes: PCC8801_0353 or MetaCyc_GHLK_355_MONOMER

4. (3R)-3-hydroxymyristoyl-[acyl-carrier protein]:UDP-3-O-[(3R)-3-hydroxymyristoyl]-alpha-D-glucosamine N-acetyltransferase, EC 2.3.1.191
   UDP-2,3-bis(3-hydroxytetradecanoyl)-D-glucosamine(2-) + holo-[acyl-carrier protein] <-> (3R)-3-Hydroxytetradecanoyl-[acyl-carrier protein] + UDP-3-O-[(3R)-3-hydroxytetradecanoyl]-D-glucosamine(1-)  (intracellular)
   Genes: PCC8801_1516

5. (R)-3-Hydroxytetradecanoly-[acyl-carrier-protein]:UDP-N-acetyl-glucosamine 3-O-(3-hydroxytetradecanoyl)transferase, EC 2.3.1.129
   UDP-3-O-[(3R)-3-hydroxytetradecanoyl]-N-acetyl-alpha-D-glucosamine + holo-[acyl-carrier protein] <-> (3R)-3-Hydroxytetradecanoyl-[acyl-carrier protein] + UDP-N-acetyl-alpha-D-glucosamine(2-)  (intracellular)
   Genes: PCC8801_1665

6. ATP:D-glycero-alpha-D-manno-heptose 7-phosphate 1-phosphotransferase, EC 2.7.1.168
   H(+) + D-glycero-alpha-D-manno-heptose 1,7-bisphosphate + ADP <-> ATP + D-glycero-alpha-D-manno-heptose 7-phosphate  (intracellular)
   Genes: PCC8801_1635

7. D-glycero-alpha-D-manno-heptose 7-phosphate aldose-ketose-isomerase, EC 5.3.1.28
   sedoheptulose 7-phosphate(2-) <-> D-glycero-alpha-D-manno-heptose 7-phosphate  (intracellular)
   Genes: PCC8801_2319

8. D-glycero-alpha-D-manno-heptose 1,7-bisphosphate 7-phosphohydrolase, EC 3.1.3.83
   H2O + D-glycero-alpha-D-manno-heptose 1,7-bisphosphate <-> D-glycero-alpha-D-manno-heptose 1-phosphate + phosphate  (intracellular)
   Genes: PCC8801_2318

9. ATP:2,3,2',3'-tetrakis(3-hydroxytetradecanoyl)-D-glucosaminyl-beta-D-1,6-glucosaminyl-alpha-phosphate 4-O'-phosphotransferase, EC 2.7.1.130
   H(+) + lipid IVA(4-) + ADP <-> lipid A disaccharide + ATP  (intracellular)

10. UDP-2,3-bis(3-hydroxytetradecanoyl)glucosamine:2,3-bis-(3-hydroxytetradecanoyl)-alpha-D-glucosaminyl-1-phosphate 2,3-bis(3-hydroxytetradecanoyl)-glucosaminyltransferase, EC 2.4.1.182
   H(+) + lipid A disaccharide + UDP <-> UDP-2,3-bis(3-hydroxytetradecanoyl)-D-glucosamine(2-) + lipid X(2-)  (intracellular)
   Genes: PCC8801_1664 or PCC8801_3384 or MetaCyc_GHLK_3424_MONOMER or MetaCyc_GHLK_1675_MONOMER

11. UDP-2,3-bis[(3R)-3-hydroxymyristoyl]-alpha-D-glucosamine 2,3-bis[(3R)-3-hydroxymyristoyl]-beta-D-glucosaminyl 1-phosphate phosphohydrolase, EC 3.6.1.54
   2 H(+) + lipid X(2-) + UMP(2-) <-> UDP-2,3-bis(3-hydroxytetradecanoyl)-D-glucosamine(2-) + H2O  (intracellular)

Genes: PCC8801_1664, PCC8801_3384, MetaCyc_GHLK_3424_MONOMER, MetaCyc_GHLK_1675_MONOMER, PCC8801_2319, PCC8801_2318, PCC8801_1516, PCC8801_0353, MetaCyc_GHLK_355_MONOMER, PCC8801_1665, PCC8801_1635

Subsystem: Lipopolysaccharide biosynthesis